Pathway: Metabolic pathways - Aliarcobacter butzleri 7h1h (part 4 of 5)
KEGG pathway abl01100
Organism: Aliarcobacter butzleri 7h1h (Prokaryotes > Bacteria > Campylobacterota > Aliarcobacter)
Genes are placed on KEGG's reference pathway by orthology. The organism may not use every step.

Serine biosynthesis, glycerate-3P => serine (module M00020, partly present):
3) O-Phospho-L-serine <=> L-Serine. O-Phospho-L-serine + H2O <=> L-Serine + Orthophosphate (R00582, EC 3.1.3.3). Catalysed by phosphoserine phosphatase: serB (A7H1H_0226).

Methionine degradation (module M00035, partly present):
1) L-Methionine <=> S-Adenosyl-L-methionine. Orthophosphate + Diphosphate + S-Adenosyl-L-methionine <=> ATP + L-Methionine + H2O (R00177, EC 2.5.1.6). Catalysed by S-adenosylmethionine synthetase: metK (A7H1H_0448).
2) S-Adenosyl-L-methionine <=> S-Adenosyl-L-homocysteine. S-Adenosyl-L-methionine + DNA cytosine <=> S-Adenosyl-L-homocysteine + 5-Methylcytosine in DNA (R04858, EC 2.1.1.37). Catalysed by DNA (cytosine-5)-methyltransferase 1: A7H1H_1342.
3) S-Adenosyl-L-homocysteine <=> L-Homocysteine. Reaction R00192. No gene is listed for this step.
4) L-Serine + L-Homocysteine <=> L-Cystathionine. Reaction R01290. No gene is listed for this step.

UDP-Glc biosynthesis, Glc => UDP-Glc (module M00549, partly present):
1) alpha-D-Glucose <=> alpha-D-Glucose 6-phosphate. Reaction R01786 or R02189. No gene is listed for this step.
2) alpha-D-Glucose 6-phosphate <=> D-Glucose 1-phosphate. D-Glucose 1-phosphate <=> alpha-D-Glucose 6-phosphate (R00959, EC 5.4.2.2). Catalysed by phosphomannomutase / phosphoglucomutase: A7H1H_0824, A7H1H_1701.
3) D-Glucose 1-phosphate <=> UDP-glucose. UTP + D-Glucose 1-phosphate <=> Diphosphate + UDP-glucose (R00289, EC 2.7.7.9). Catalysed by UTP--glucose-1-phosphate uridylyltransferase: galU (A7H1H_0823).

CMP-Neu5Ac biosynthesis, bacteria, UDP-GlcNAc => CMP-Neu5Ac (module M00922, partly present):
1) UDP-N-acetyl-alpha-D-glucosamine <=> N-Acetyl-D-mannosamine. UDP-N-acetyl-alpha-D-glucosamine + H2O <=> N-Acetyl-D-mannosamine + UDP (R00414, EC 3.2.1.183). Catalysed by UDP-N-acetylglucosamine 2-epimerase (hydrolysing): A7H1H_1747.
2) N-Acetyl-D-mannosamine <=> N-Acetylneuraminate. N-Acetylneuraminate + Orthophosphate <=> N-Acetyl-D-mannosamine + Phosphoenolpyruvate + H2O (R01804, EC 2.5.1.56). Catalysed by N-acetylneuraminate synthase: A7H1H_1748.
3) N-Acetylneuraminate <=> CMP-N-acetylneuraminate. Reaction R01117. No gene is listed for this step.

Guanine ribonucleotide degradation, GMP => Urate (module M00959, partly present):
1) GMP <=> Guanosine. GMP + H2O <=> Guanosine + Orthophosphate (R01227, EC 3.1.3.5). Catalysed by 5'/3'-nucleotidase: surE.
2) Guanosine <=> Guanine. Guanosine + Orthophosphate <=> Guanine + alpha-D-Ribose 1-phosphate (R02147, EC 2.4.2.1). Catalysed by purine-nucleoside/S-methyl-5'-thioadenosine phosphorylase / adenosine deaminase: A7H1H_1073; purine/pyrimidine-nucleoside phosphorylase: A7H1H_0724, A7H1H_1015.
3) Guanine <=> Xanthine. Reaction R01676. No gene is listed for this step.
4) Xanthine <=> Urate. Reaction R02103 or R02107. No gene is listed for this step.

GDP-DDmanHep biosynthesis, sedoheptulose-7P => GDP-DDmanHep (module M01028, partly present):
1) Sedoheptulose 7-phosphate <=> D-glycero-alpha-D-manno-Heptose 7-phosphate (R09769, EC 5.3.1.28). Catalysed by D-sedoheptulose 7-phosphate isomerase: gmhA.
2) D-glycero-alpha-D-manno-Heptose 7-phosphate <=> D-glycero-alpha-D-manno-Heptose 1,7-bisphosphate. Reaction R09770. No gene is listed for this step.
3) D-glycero-alpha-D-manno-Heptose 1,7-bisphosphate <=> D-glycero-alpha-D-manno-Heptose 1-phosphate. D-glycero-alpha-D-manno-Heptose 1,7-bisphosphate + H2O <=> D-glycero-alpha-D-manno-Heptose 1-phosphate + Orthophosphate (R09771, EC 3.1.3.83). Catalysed by D-glycero-D-manno-heptose 1,7-bisphosphate phosphatase: A7H1H_1731.
4) D-glycero-alpha-D-manno-Heptose 1-phosphate <=> GDP-D-glycero-alpha-D-manno-heptose. Reaction R09772. No gene is listed for this step.

Further reactions:
  Propenoyl-CoA <=> Propanoyl-CoA. Propanoyl-CoA + NADP+ <=> Propenoyl-CoA + NADPH + H+ (R00919, EC 1.3.1.-). Catalysed by acrylyl-CoA reductase (NADPH): A7H1H_0027.
  L-erythro-3-Methylmalyl-CoA <=> 2-Methylfumaryl-CoA. L-erythro-3-Methylmalyl-CoA <=> 2-Methylfumaryl-CoA + H2O (R05076, EC 4.2.1.148). Catalysed by 2-methylfumaryl-CoA hydratase: A7H1H_1860.
  2-Hydroxymuconate <=> gamma-Oxalocrotonate (R03966, EC 5.3.2.6). Catalysed by 4-oxalocrotonate tautomerase: A7H1H_0832.
  4-Hydroxy-2-oxopentanoate <=> Pyruvate + Acetaldehyde. Acetaldehyde + Pyruvate <=> 4-Hydroxy-2-oxopentanoate (R00750, EC 4.1.3.39). Catalysed by 4-hydroxy 2-oxovalerate aldolase: A7H1H_0663, A7H1H_1505.
  2-Hydroxy-5-methyl-cis,cis-muconate <=> 2-Oxo-5-methyl-cis-muconate (R05389, EC 5.3.2.6). Catalysed by 4-oxalocrotonate tautomerase: A7H1H_0832.
  Pyruvate <=> Oxaloacetate. ATP + Pyruvate + HCO3- <=> ADP + Orthophosphate + Oxaloacetate (R00344, EC 6.4.1.1). Catalysed by pyruvate carboxylase subunit A: pycA (A7H1H_0597); pyruvate carboxylase subunit B: A7H1H_0184, pycB (A7H1H_1223).
  2-Oxoglutarate <=> L-Glutamate. L-Glutamate + NADP+ + H2O <=> 2-Oxoglutarate + Ammonia + NADPH + H+ (R00248, EC 1.4.1.13, 1.4.1.4). Catalysed by glutamate dehydrogenase (NADP+): gdhA (A7H1H_0289); glutamate synthase (NADPH) large chain: gltB (A7H1H_1763); glutamate synthase (NADPH) small chain: gltD (A7H1H_1762).
  D-Erythrose 4-phosphate + Glycerone phosphate <=> Sedoheptulose 1,7-bisphosphate. Sedoheptulose 1,7-bisphosphate <=> Glycerone phosphate + D-Erythrose 4-phosphate (R01829, EC 4.1.2.13). Catalysed by fructose-bisphosphate aldolase, class II: fbaA.
  5'-Methylthioadenosine <=> 5-Methylthio-D-ribose. 5'-Methylthioadenosine + H2O <=> Adenine + 5-Methylthio-D-ribose (R01401, EC 3.2.2.9). Catalysed by adenosylhomocysteine/aminodeoxyfutalosine nucleosidase: pfs.
  5'-Methylthioadenosine <=> S-Methyl-5-thio-D-ribose 1-phosphate. 5'-Methylthioadenosine + Orthophosphate <=> Adenine + S-Methyl-5-thio-D-ribose 1-phosphate (R01402, EC 2.4.2.28). Catalysed by purine-nucleoside/S-methyl-5'-thioadenosine phosphorylase / adenosine deaminase: A7H1H_1073.
  Uroporphyrinogen III <=> Precorrin 2. 2 S-Adenosyl-L-methionine + Uroporphyrinogen III <=> 2 S-Adenosyl-L-homocysteine + Precorrin 2 (R03194, EC 2.1.1.107). Catalysed by uroporphyrin-III C-methyltransferase: cysG (A7H1H_0366).
  trans-Anhydromevalonate 5-phosphate <=> Isopentenyl phosphate. trans-Anhydromevalonate 5-phosphate <=> Isopentenyl phosphate + CO2 (R12895, EC 4.1.1.126). Catalysed by flavin prenyltransferase: ubiX (A7H1H_0974).
  CTP + D-Ribitol 5-phosphate <=> CDP-ribitol. CTP + D-Ribitol 5-phosphate <=> Diphosphate + CDP-ribitol (R02921, EC 2.7.7.40). Catalysed by ribitol-5-phosphate 2-dehydrogenase (NADP+) / D-ribitol-5-phosphate cytidylyltransferase: A7H1H_2199.
  L-2-Aminoadipate <=> 2-Oxoadipate. L-2-Aminoadipate + 2-Oxoglutarate <=> 2-Oxoadipate + L-Glutamate (R01939, EC 2.6.1.39). Catalysed by 2-aminoadipate transaminase: A7H1H_1958.
  alpha-D-Glucose 6-phosphate <=> beta-D-Glucose 6-phosphate (R02739, EC 5.3.1.9). Catalysed by glucose-6-phosphate isomerase: pgi.
  2-Phosphoglycolate <=> Glycolate. 2-Phosphoglycolate + H2O <=> Glycolate + Orthophosphate (R01334, EC 3.1.3.18). Catalysed by phosphoglycolate phosphatase: A7H1H_0100, A7H1H_1095, gph (A7H1H_2084).
  Glycolate + Oxygen <=> Glyoxylate + Hydrogen peroxide (R00475, EC 1.1.3.15). Catalysed by glycolate dehydrogenase FAD-linked subunit: A7H1H_1775; glycolate dehydrogenase iron-sulfur subunit: glpC (A7H1H_1264).
  Glyoxylate + L-Glutamate <=> 2-Oxoglutarate + Glycine. Glycine + 2-Oxoglutarate <=> Glyoxylate + L-Glutamate (R00372, EC 2.6.1.-). Catalysed by 2-aminoadipate transaminase: A7H1H_1958.
  Glyoxylate <=> Glycine. L-Alanine + Glyoxylate <=> Pyruvate + Glycine (R00369, EC 2.6.1.-). Catalysed by 2-aminoadipate transaminase: A7H1H_1958.
  Glycine <=> Ammonia. Glycine + Tetrahydrofolate + NAD+ <=> 5,10-Methylenetetrahydrofolate + Ammonia + CO2 + NADH + H+ (R01221, EC 1.4.1.27). Catalysed by dihydrolipoyl dehydrogenase: lpdA.
  Uridine <=> alpha-D-Ribose 1-phosphate. Uridine + Orthophosphate <=> Uracil + alpha-D-Ribose 1-phosphate (R01876, EC 2.4.2.2). Catalysed by purine/pyrimidine-nucleoside phosphorylase: A7H1H_0724, A7H1H_1015.
  D-Ribulose 1-phosphate <=> Glycerone phosphate. D-Ribulose 1-phosphate <=> Glycerone phosphate + Glycolaldehyde (R12696, EC 4.1.2.17). Catalysed by L-fuculose-phosphate aldolase: A7H1H_1317.
  Demethylmenaquinol <=> Menaquinol. Demethylmenaquinol + S-Adenosyl-L-methionine <=> Menaquinol + S-Adenosyl-L-homocysteine (R09736, EC 2.1.1.163). Catalysed by demethylmenaquinone methyltransferase / 2-methoxy-6-polyprenyl-1,4-benzoquinol methylase: ubiE (A7H1H_0427).
  4-Hydroxybenzoate + all-trans-Polyprenyl diphosphate <=> 4-Hydroxy-3-polyprenylbenzoate. all-trans-Polyprenyl diphosphate + 4-Hydroxybenzoate <=> 4-Hydroxy-3-polyprenylbenzoate + Diphosphate (R05000, EC 2.5.1.39). Catalysed by 4-hydroxybenzoate polyprenyltransferase: ubiA (A7H1H_0158).
  4-Hydroxy-3-polyprenylbenzoate <=> 2-Polyprenylphenol. 2-Polyprenylphenol + CO2 <=> 4-Hydroxy-3-polyprenylbenzoate (R04985, EC 4.1.1.98). Catalysed by 4-hydroxy-3-polyprenylbenzoate decarboxylase: menA (A7H1H_0319); flavin prenyltransferase: ubiX.
  2-Methoxy-6-all-trans-polyprenyl-1,4-benzoquinol <=> 5-Methoxy-2-methyl-3-(all-trans-polyprenyl)benzene-1,4-diol. S-Adenosyl-L-methionine + 2-Methoxy-6-all-trans-polyprenyl-1,4-benzoquinol <=> S-Adenosyl-L-homocysteine + 5-Methoxy-2-methyl-3-(all-trans-polyprenyl)benzene-1,4-diol (R09737, EC 2.1.1.201). Catalysed by demethylmenaquinone methyltransferase / 2-methoxy-6-polyprenyl-1,4-benzoquinol methylase: ubiE.
  Adenosyl cobinamide <=> Adenosyl cobinamide phosphate. Adenosyl cobinamide + ATP <=> Adenosyl cobinamide phosphate + ADP (R05221, EC 2.7.1.156). Catalysed by adenosylcobinamide kinase / adenosylcobinamide-phosphate guanylyltransferase: cobP (A7H1H_2114).
  Adenosyl cobinamide <=> Adenosyl cobinamide phosphate. Adenosyl cobinamide + GTP <=> Adenosyl cobinamide phosphate + GDP (R06558, EC 2.7.1.156). Catalysed by adenosylcobinamide kinase / adenosylcobinamide-phosphate guanylyltransferase: cobP.
  Adenosyl cobinamide phosphate <=> Adenosine-GDP-cobinamide. Adenosyl cobinamide phosphate + GTP <=> Adenosine-GDP-cobinamide + Diphosphate (R05222, EC 2.7.7.62). Catalysed by adenosylcobinamide kinase / adenosylcobinamide-phosphate guanylyltransferase: cobP.
  Adenosine-GDP-cobinamide + alpha-Ribazole <=> Cobamide coenzyme. Cobamide coenzyme + GMP <=> Adenosine-GDP-cobinamide + alpha-Ribazole (R05223, EC 2.7.8.26). Catalysed by adenosylcobinamide-GDP ribazoletransferase: cobS (A7H1H_2113).
  Coproporphyrin III <=> Fe-coproporphyrin III. Fe-coproporphyrin III + 2 H+ <=> Coproporphyrin III + Fe2+ (R11329, EC 4.99.1.9). Catalysed by protoporphyrin/coproporphyrin ferrochelatase: hemH.
  L-Leucine <=> 4-Methyl-2-oxopentanoate. L-Leucine + 2-Oxoglutarate <=> 4-Methyl-2-oxopentanoate + L-Glutamate (R01090, EC 2.6.1.42). Catalysed by branched-chain amino acid aminotransferase: ilvE.
  D-Mannose 6-phosphate <=> D-Mannose 1-phosphate (R01818, EC 5.4.2.8). Catalysed by phosphomannomutase / phosphoglucomutase: A7H1H_0824, A7H1H_1701.
  Oxaloacetate <=> L-Aspartate. L-Aspartate + 2-Oxoglutarate <=> Oxaloacetate + L-Glutamate (R00355, EC 2.6.1.1). Catalysed by aspartate aminotransferase: aspB.
  Anthraniloyl-CoA <=> 2-Methylquinolin-4-ol. Anthraniloyl-CoA + 2 Malonyl-CoA <=> 2-Methylquinolin-4-ol + 3 CO2 + 3 CoA (R12049, EC 2.3.1.-). Catalysed by acyl carrier protein: acpP (A7H1H_1993).
  Indoleglycerol phosphate <=> Indole. Indoleglycerol phosphate <=> Indole + D-Glyceraldehyde 3-phosphate (R02340, EC 4.2.1.20). Catalysed by tryptophan synthase alpha chain: trpA; tryptophan synthase beta chain: trpB, trpB2.
  Nitric oxide <=> Nitrous oxide. 2 Nitric oxide + 2 Ferrocytochrome c + 2 H+ <=> Nitrous oxide + 2 Ferricytochrome c + H2O (R00294, EC 1.7.2.5). Catalysed by nitric oxide reductase subunit B: norB (A7H1H_1353).
  Acetate <=> Acetyl-CoA. ATP + Acetate + CoA <=> AMP + Diphosphate + Acetyl-CoA (R00235, EC 6.2.1.1). Catalysed by acetyl-CoA synthetase: A7H1H_1859.
  UDP-N-acetyl-alpha-D-glucosamine <=> UDP-2-acetamido-4-dehydro-2,6-dideoxyglucose. UDP-N-acetyl-alpha-D-glucosamine <=> UDP-2-acetamido-4-dehydro-2,6-dideoxyglucose + H2O (R10266, EC 4.2.1.135). Catalysed by UDP-N-acetylglucosamine 4,6-dehydratase: pglF (A7H1H_0682).
  L-Threonine <=> 2-Oxobutanoate. L-Threonine <=> 2-Oxobutanoate + Ammonia (R00996, EC 4.3.1.19). Catalysed by threonine dehydratase: ilvA (A7H1H_1965).
  S-Adenosyl-L-homocysteine <=> S-Ribosyl-L-homocysteine. S-Adenosyl-L-homocysteine + H2O <=> S-Ribosyl-L-homocysteine + Adenine (R00194, EC 3.2.2.9). Catalysed by adenosylhomocysteine/aminodeoxyfutalosine nucleosidase: pfs.
  S-Ribosyl-L-homocysteine <=> L-Homocysteine. S-Ribosyl-L-homocysteine <=> (S)-4,5-Dihydroxypentane-2,3-dione + L-Homocysteine (R01291, EC 4.4.1.21). Catalysed by S-ribosylhomocysteine lyase: luxS (A7H1H_0108).
  7,8-Dihydroneopterin 3'-triphosphate <=> 6-Pyruvoyltetrahydropterin. 7,8-Dihydroneopterin 3'-triphosphate <=> 6-Pyruvoyltetrahydropterin + Triphosphate (R04286, EC 4.2.3.12). Catalysed by 6-pyruvoyltetrahydropterin/6-carboxytetrahydropterin synthase: queD.
  N-Acetyl-D-mannosamine 6-phosphate <=> N-Acetylneuraminate 9-phosphate. N-Acetylneuraminate 9-phosphate + Orthophosphate <=> N-Acetyl-D-mannosamine 6-phosphate + Phosphoenolpyruvate + H2O (R04435, EC 2.5.1.56). Catalysed by N-acetylneuraminate synthase: A7H1H_1748.
  6-Amino-6-deoxyfutalosine <=> Futalosine. 6-Amino-6-deoxyfutalosine + H2O <=> Futalosine + Ammonia (R10695, EC 3.5.4.40). Catalysed by aminodeoxyfutalosine deaminase: A7H1H_0490.
  Ammonia <=> L-Glutamine. ATP + L-Glutamate + Ammonia <=> ADP + Orthophosphate + L-Glutamine (R00253, EC 6.3.1.2). Catalysed by glutamine synthetase: glnA (A7H1H_1838).
  (2R)-3-Sulfolactate <=> 3-Sulfopyruvate. (2R)-3-Sulfolactate + NAD+ <=> 3-Sulfopyruvate + NADH + H+ (R07136, EC 1.1.1.37). Catalysed by malate dehydrogenase: mdh.
  O-Phospho-L-homoserine <=> L-Threonine. O-Phospho-L-homoserine + H2O <=> L-Threonine + Orthophosphate (R01466, EC 4.2.3.1). Catalysed by threonine synthase: thrC (A7H1H_2004), A7H1H_2266.
  1-Dephospho-KDO2-lipid A <=> 1-PEtN-KDO2-lipid A. Phosphatidylethanolamine + 1-Dephospho-KDO2-lipid A <=> Diacylglycerol + 1-PEtN-KDO2-lipid A (R12202, EC 2.7.8.43). Catalysed by lipid A ethanolaminephosphotransferase: eptA (A7H1H_2284).
  L-Serine <=> Pyruvate. L-Serine <=> Pyruvate + Ammonia (R00220, EC 4.3.1.19). Catalysed by threonine dehydratase: ilvA.
  8-Amino-7-(carboxyamino)nonanoate <=> Dethiobiotin. 8-Amino-7-(carboxyamino)nonanoate + ATP <=> Dethiobiotin + ADP + Orthophosphate (R12934, EC 6.3.3.3). Catalysed by dethiobiotin synthetase: bioD.
  1D-myo-Inositol 3-phosphate <=> myo-Inositol. 1D-myo-Inositol 3-phosphate + H2O <=> myo-Inositol + Orthophosphate (R01187, EC 3.1.3.25). Catalysed by myo-inositol-1(or 4)-monophosphatase: suhB (A7H1H_0446), A7H1H_1761.
  Dihydrolipoylprotein <=> Lipoylprotein. Dihydrolipoylprotein + NAD+ <=> Lipoylprotein + NADH + H+ (R03815, EC 1.8.1.4). Catalysed by dihydrolipoyl dehydrogenase: lpdA.
  1-Acyl-sn-glycerol 3-phosphate <=> Phosphatidate. Phosphatidate + CoA <=> 1-Acyl-sn-glycerol 3-phosphate + Acyl-CoA (R02241, EC 2.3.1.51). Catalysed by 1-acyl-sn-glycerol-3-phosphate acyltransferase: plsC (A7H1H_2056).
  (S)-1-Pyrroline-5-carboxylate <=> L-Proline. L-Proline + NAD+ <=> (S)-1-Pyrroline-5-carboxylate + NADH + H+ (R01248, EC 1.5.1.2). Catalysed by pyrroline-5-carboxylate reductase: proC.
  Prephenate <=> Phenylpyruvate. Prephenate <=> Phenylpyruvate + H2O + CO2 (R01373, EC 4.2.1.51). Catalysed by chorismate mutase / prephenate dehydratase: pheA.
  Phenylpyruvate <=> L-Phenylalanine. L-Phenylalanine + 2-Oxoglutarate <=> Phenylpyruvate + L-Glutamate (R00694, EC 2.6.1.1, 2.6.1.9). Catalysed by aspartate aminotransferase: aspB; histidinol-phosphate aminotransferase: hisC.
  L-Arogenate <=> L-Phenylalanine. L-Arogenate <=> L-Phenylalanine + H2O + CO2 (R00691, EC 4.2.1.51). Catalysed by chorismate mutase / prephenate dehydratase: pheA.
  D-Glucose 1-phosphate <=> D-Glucose 6-phosphate (R08639, EC 5.4.2.2). Catalysed by phosphomannomutase / phosphoglucomutase: A7H1H_0824, A7H1H_1701.
  Thiosulfate <=> Tetrathionate. 2 Thiosulfate + 2 Ferricytochrome c <=> Tetrathionate + 2 Ferrocytochrome c (R00029, EC 1.8.2.2). Catalysed by thiosulfate dehydrogenase: A7H1H_0911.
  Ubiquinone + NADH + H+ => Ubiquinol + NAD+. Ubiquinone + NADH + H+ + 4 H+ <=> Ubiquinol + NAD+ + 4 H+ (R11945, EC 7.1.1.2). Catalysed by NADH-quinone oxidoreductase subunit A: nuoA (A7H1H_0317); NADH-quinone oxidoreductase subunit B: nuoB (A7H1H_0316); NADH-quinone oxidoreductase subunit E: nuoE (A7H1H_0314); NADH-quinone oxidoreductase subunit F: nuoF (A7H1H_0313); NADH-quinone oxidoreductase subunit G: nuoG (A7H1H_0311); NADH-quinone oxidoreductase subunit H: nuoH (A7H1H_0310); NADH-quinone oxidoreductase subunit I: nuoI (A7H1H_0309); NADH-quinone oxidoreductase subunit J: nuoJ (A7H1H_0308); NADH-quinone oxidoreductase subunit K: nuoK (A7H1H_0307); NADH-quinone oxidoreductase subunit L: nuoL (A7H1H_0306); NADH-quinone oxidoreductase subunit M: nuoM (A7H1H_0305); NADH-quinone oxidoreductase subunit N: nuoN (A7H1H_0304); NADH-quinone oxidoreductase subunit C/D: nuoCD (A7H1H_0315).
  D-Ribose 5-phosphate <=> 5-Phospho-alpha-D-ribose 1-diphosphate. ATP + D-Ribose 5-phosphate <=> AMP + 5-Phospho-alpha-D-ribose 1-diphosphate (R01049, EC 2.7.6.1). Catalysed by ribose-phosphate pyrophosphokinase: prs (A7H1H_0483).
  2-Oxoadipate <=> Glutaryl-CoA. 2-Oxoadipate + CoA + NAD+ <=> Glutaryl-CoA + CO2 + NADH + H+ (R01933, EC 1.2.1.-). Catalysed by dihydrolipoyl dehydrogenase: lpdA.
  Malonyl-[acyl-carrier protein] + Hexadecanoyl-[acp] <=> 3-Oxostearoyl-[acp]. Hexadecanoyl-[acp] + Malonyl-[acyl-carrier protein] <=> 3-Oxostearoyl-[acp] + Acyl-carrier protein + CO2 (R07762, EC 2.3.1.179). Catalysed by 3-oxoacyl-[acyl-carrier-protein] synthase II: fabF.
  3-Oxostearoyl-[acp] <=> (3R)-3-Hydroxyoctadecanoyl-[acyl-carrier protein]. 3-Oxostearoyl-[acp] + NADPH + H+ <=> (3R)-3-Hydroxyoctadecanoyl-[acyl-carrier protein] + NADP+ (R07763, EC 1.1.1.100). Catalysed by 3-oxoacyl-[acyl-carrier protein] reductase: fabG, A7H1H_2196.
  (3R)-3-Hydroxyoctadecanoyl-[acyl-carrier protein] <=> (2E)-Octadecenoyl-[acp]. (3R)-3-Hydroxyoctadecanoyl-[acyl-carrier protein] <=> (2E)-Octadecenoyl-[acp] + H2O (R07764, EC 2.3.1.-, 4.2.1.-). Catalysed by 3-hydroxyacyl-[acyl-carrier-protein] dehydratase: fabZ.
  (2E)-Octadecenoyl-[acp] <=> Octadecanoyl-[acyl-carrier protein]. (2E)-Octadecenoyl-[acp] + NADH + H+ <=> Octadecanoyl-[acyl-carrier protein] + NAD+ (R07765, EC 1.3.1.9). Catalysed by enoyl-[acyl-carrier protein] reductase I: fabI.
  CoA <=> Acyl-carrier protein. CoA + Apo-[acyl-carrier protein] <=> Adenosine 3',5'-bisphosphate + Acyl-carrier protein (R01625, EC 2.7.8.7). Catalysed by holo-[acyl-carrier protein] synthase: acpS (A7H1H_0222).
  Propanoyl-CoA <=> Propanoyl phosphate. Propanoyl-CoA + Orthophosphate <=> Propanoyl phosphate + CoA (R00921, EC 2.3.1.8). Catalysed by phosphate acetyltransferase: pta.
  Fumarate <=> L-Aspartate. L-Aspartate <=> Fumarate + Ammonia (R00490, EC 4.3.1.1). Catalysed by aspartate ammonia-lyase: aspA (A7H1H_1588).
  L-Glutamate <=> L-Glutamine. L-Glutamine + H2O <=> L-Glutamate + Ammonia (R00256, EC 3.5.1.2, 6.3.5.5). Catalysed by carbamoyl-phosphate synthase large subunit: carB; carbamoyl-phosphate synthase small subunit: carA; phosphoribosylformylglycinamidine synthase subunit PurQ / glutaminase: purQ.
  2-Oxoglutaramate <=> 2-Oxoglutarate. 2-Oxoglutaramate + H2O <=> 2-Oxoglutarate + Ammonia (R00269, EC 3.5.1.3). Catalysed by omega-amidase: A7H1H_1702.
  L-Glutamate <=> D-Glutamate (R00260, EC 5.1.1.3). Catalysed by glutamate racemase: murI (A7H1H_0288).
  2-Oxoglutarate <=> L-Glutamate. 2 L-Glutamate + NADP+ <=> L-Glutamine + 2-Oxoglutarate + NADPH + H+ (R00114, EC 1.4.1.13). Catalysed by glutamate synthase (NADPH) large chain: gltB; glutamate synthase (NADPH) small chain: gltD.
  (4R)-4-Hydroxy-2-oxoglutarate <=> L-erythro-4-Hydroxyglutamate. L-erythro-4-Hydroxyglutamate + 2-Oxoglutarate <=> (4R)-4-Hydroxy-2-oxoglutarate + L-Glutamate (R05052, EC 2.6.1.1). Catalysed by aspartate aminotransferase: aspB.
  Glyoxylate <=> Glycolate. Glycolate + Acceptor <=> Glyoxylate + Reduced acceptor (R00476, EC 1.1.99.14). Catalysed by glycolate dehydrogenase FAD-linked subunit: A7H1H_1775; glycolate dehydrogenase iron-sulfur subunit: glpC.
  Acetate <=> Acetyl adenylate. ATP + Acetate <=> Diphosphate + Acetyl adenylate (R00316, EC 6.2.1.1). Catalysed by acetyl-CoA synthetase: A7H1H_1859.
  Acetyl adenylate <=> Acetyl-CoA. Acetyl adenylate + CoA <=> AMP + Acetyl-CoA (R00236, EC 6.2.1.1). Catalysed by acetyl-CoA synthetase: A7H1H_1859.
  Acetaldehyde <=> Acetate. Acetaldehyde + NADP+ + H2O <=> Acetate + NADPH + H+ (R00711, EC 1.2.1.-). Catalysed by aldehyde dehydrogenase: A7H1H_0379.
  Pyruvate <=> (R)-Lactate. (R)-Lactate + Acceptor <=> Pyruvate + Reduced acceptor (R00297, EC 1.1.99.6). Catalysed by D-lactate dehydrogenase: A7H1H_0033.
  Pyruvate <=> L-Cysteine. L-Cysteine + H2O <=> Hydrogen sulfide + Pyruvate + Ammonia (R00782, EC 4.4.1.13). Catalysed by cysteine-S-conjugate beta-lyase: metC; cysteine-S-conjugate beta-lyase: A7H1H_0318.
  L-Cystine <=> Thiocysteine. L-Cystine + H2O <=> Pyruvate + Ammonia + Thiocysteine (R02408, EC 4.4.1.13). Catalysed by cysteine-S-conjugate beta-lyase: metC; cysteine-S-conjugate beta-lyase: A7H1H_0318.
  L-Cysteate <=> 3-Sulfopyruvate. L-Cysteate + 2-Oxoglutarate <=> 3-Sulfopyruvate + L-Glutamate (R02433, EC 2.6.1.1). Catalysed by aspartate aminotransferase: aspB.
  D-Alanine <=> D-Alanyl-D-alanine. ATP + 2 D-Alanine <=> ADP + Orthophosphate + D-Alanyl-D-alanine (R01150, EC 6.3.2.4). Catalysed by D-alanine-D-alanine ligase: ddlA (A7H1H_0731).
  D-Alanine <=> O-D-Alanyl-poly(ribitol phosphate). ATP + D-Alanine + Poly(ribitol phosphate) <=> AMP + Diphosphate + O-D-Alanyl-poly(ribitol phosphate) (R02718, EC 6.1.1.13). Catalysed by D-alanine--poly(phosphoribitol) ligase subunit 1: dltA (A7H1H_1277).
  3-Sulfinylpyruvate <=> 3-Sulfino-L-alanine. 3-Sulfino-L-alanine + 2-Oxoglutarate <=> 3-Sulfinylpyruvate + L-Glutamate (R02619, EC 2.6.1.1). Catalysed by aspartate aminotransferase: aspB.
  L-Cysteine + [Enzyme]-cysteine <=> [Enzyme]-S-sulfanylcysteine. [Enzyme]-cysteine + L-Cysteine <=> [Enzyme]-S-sulfanylcysteine + L-Alanine (R07460, EC 2.8.1.7). Catalysed by cysteine desulfurase: iscS (A7H1H_0604).
  Mercaptopyruvate <=> L-Cysteine. L-Cysteine + 2-Oxoglutarate <=> Mercaptopyruvate + Glutamate (R00896, EC 2.6.1.1). Catalysed by aspartate aminotransferase: aspB.
  Phosphoenolpyruvate <=> Pyruvate. Nucleoside triphosphate + Pyruvate <=> NDP + Phosphoenolpyruvate (R02320, EC 2.7.1.40). Catalysed by pyruvate kinase: pykF.
  Oxaloacetate <=> L-Aspartate. L-Aspartate + H2O + Oxygen <=> Oxaloacetate + Ammonia + Hydrogen peroxide (R00357, EC 1.4.3.16). Catalysed by L-aspartate oxidase: nadB.
  Oxaloacetate <=> Pyruvate. Oxaloacetate + 2 Sodium cation <=> Pyruvate + CO2 + 2 Sodium cation (R12212, EC 7.2.4.2). Catalysed by oxaloacetate decarboxylase (Na+ extruding) subunit gamma: A7H1H_0185, A7H1H_1222.
  2-Oxoglutarate <=> Succinyl-CoA. 2-Oxoglutarate + CoA + NAD+ <=> Succinyl-CoA + CO2 + NADH + H+ (R08549, EC 1.2.1.105). Catalysed by dihydrolipoyl dehydrogenase: lpdA.
  D-Glutamate <=> D-Glutamine. D-Glutamine + H2O <=> D-Glutamate + Ammonia (R01579, EC 3.5.1.2). Catalysed by phosphoribosylformylglycinamidine synthase subunit PurQ / glutaminase: purQ.
  (9Z,12Z,15Z)-Octadecatrienoic acid <=> Phosphatidylcholine. Phosphatidylcholine + H2O <=> 1-Acyl-sn-glycero-3-phosphocholine + (9Z,12Z,15Z)-Octadecatrienoic acid (R07859, EC 3.1.1.4). Catalysed by phospholipase A1/A2: pldA (A7H1H_0845).
  (9Z,12Z,15Z)-Octadecatrienoic acid <=> Phosphatidylcholine. Phosphatidylcholine + H2O <=> 2-Acyl-sn-glycero-3-phosphocholine + (9Z,12Z,15Z)-Octadecatrienoic acid (R07860, EC 3.1.1.32). Catalysed by phospholipase A1/A2: pldA.
  L-Phenylalanine <=> 2-Phenylacetamide. L-Phenylalanine + Oxygen <=> 2-Phenylacetamide + CO2 (R00698, EC 1.11.1.21). Catalysed by catalase-peroxidase: katG (A7H1H_1555).
  4-Coumaryl alcohol <=> p-Hydroxyphenyl lignin (R04007, EC 1.11.1.21). Catalysed by catalase-peroxidase: katG.
  Coniferyl alcohol <=> Guaiacyl lignin (R02596, EC 1.11.1.21). Catalysed by catalase-peroxidase: katG.
  Sinapyl alcohol <=> Syringyl lignin (R03919, EC 1.11.1.21). Catalysed by catalase-peroxidase: katG.
  D-Ribulose 5-phosphate <=> D-Ribitol 5-phosphate. D-Ribitol 5-phosphate + NADP+ <=> D-Ribulose 5-phosphate + NADPH + H+ (R01525, EC 1.1.1.405). Catalysed by ribitol-5-phosphate 2-dehydrogenase (NADP+) / D-ribitol-5-phosphate cytidylyltransferase: A7H1H_2199.
  GTP <=> Guanosine 3'-diphosphate 5'-triphosphate. ATP + GTP <=> AMP + Guanosine 3'-diphosphate 5'-triphosphate (R00429, EC 2.7.6.5). Catalysed by GTP diphosphokinase / guanosine-3',5'-bis(diphosphate) 3'-diphosphatase: spoT (A7H1H_0639).
  Guanosine 3'-diphosphate 5'-triphosphate <=> Guanosine 3',5'-bis(diphosphate). Guanosine 3'-diphosphate 5'-triphosphate + H2O <=> Guanosine 3',5'-bis(diphosphate) + Orthophosphate (R03409, EC 3.6.1.11, 3.6.1.40). Catalysed by exopolyphosphatase / guanosine-5'-triphosphate,3'-diphosphate pyrophosphatase: A7H1H_1145, gppA (A7H1H_1759).
  Guanosine 3',5'-bis(diphosphate) <=> GDP. Guanosine 3',5'-bis(diphosphate) + H2O <=> GDP + Diphosphate (R00336, EC 3.1.7.2). Catalysed by GTP diphosphokinase / guanosine-3',5'-bis(diphosphate) 3'-diphosphatase: spoT.
  GDP <=> GTP. GTP + Pyruvate <=> GDP + Phosphoenolpyruvate (R00430, EC 2.7.1.40). Catalysed by pyruvate kinase: pykF.
  3',5'-Cyclic GMP <=> GMP. 3',5'-Cyclic GMP + H2O <=> GMP (R01234, EC 3.1.4.17). Catalysed by 3',5'-cyclic-nucleotide phosphodiesterase: A7H1H_0373.
  Guanine <=> GMP. GMP + Diphosphate <=> Guanine + 5-Phospho-alpha-D-ribose 1-diphosphate (R01229, EC 2.4.2.22). Catalysed by xanthine phosphoribosyltransferase: A7H1H_0851.
  Xanthine <=> Xanthosine 5'-phosphate. Xanthosine 5'-phosphate + Diphosphate <=> Xanthine + 5-Phospho-alpha-D-ribose 1-diphosphate (R02142, EC 2.4.2.22). Catalysed by xanthine phosphoribosyltransferase: A7H1H_0851.
  Xanthosine 5'-phosphate <=> Xanthosine. Xanthosine 5'-phosphate + H2O <=> Xanthosine + Orthophosphate (R02719, EC 3.1.3.5). Catalysed by 5'/3'-nucleotidase: surE.
  Xanthosine <=> Xanthine. Xanthosine + Orthophosphate <=> Xanthine + alpha-D-Ribose 1-phosphate (R02297, EC 2.4.2.1). Catalysed by purine/pyrimidine-nucleoside phosphorylase: A7H1H_0724, A7H1H_1015.
  dGTP <=> dGMP. dGTP + H2O <=> dGMP + Diphosphate (R01855, EC 3.6.1.-). Catalysed by XTP/dITP diphosphohydrolase: A7H1H_0583.
  dGTP <=> Deoxyguanosine. dGTP + H2O <=> Deoxyguanosine + Triphosphate (R01856, EC 3.1.5.1). Catalysed by dGTPase: dgt (A7H1H_1069).
  Deoxyguanosine <=> dGMP. dGMP + H2O <=> Deoxyguanosine + Orthophosphate (R01968, EC 3.1.3.5). Catalysed by 5'/3'-nucleotidase: surE.
  GTP <=> dGTP. GTP + Formate <=> dGTP + CO2 + H2O (R11633, EC 1.1.98.6). Catalysed by ribonucleoside-triphosphate reductase (formate): nrdD2 (A7H1H_1240).
  Tetrahydrofolate <=> 10-Formyltetrahydrofolate. 10-Formyltetrahydrofolate + H2O <=> Formate + Tetrahydrofolate (R00944, EC 3.5.1.10). Catalysed by formyltetrahydrofolate deformylase: purU (A7H1H_1075).
  Folinic acid <=> 5,10-Methenyltetrahydrofolate. ATP + Folinic acid + H+ <=> ADP + Orthophosphate + 5,10-Methenyltetrahydrofolate (R02301, EC 6.3.3.2). Catalysed by 5-formyltetrahydrofolate cyclo-ligase: A7H1H_0900.
  Tetrahydrofolate <=> 10-Formyltetrahydrofolate. L-Methionyl-tRNA + 10-Formyltetrahydrofolate <=> Tetrahydrofolate + N-Formylmethionyl-tRNA (R03940, EC 2.1.2.9). Catalysed by methionyl-tRNA formyltransferase: fmt (A7H1H_1609).
  Tetrahydrofolate <=> 5,10-Methenyltetrahydrofolate. 5'-Phosphoribosylglycinamide + 5,10-Methenyltetrahydrofolate + H2O <=> 5'-Phosphoribosyl-N-formylglycinamide + Tetrahydrofolate (R04326, EC 2.1.2.2). Catalysed by phosphoribosylglycinamide formyltransferase 1: purN.
  L-Methionine <=> Methanethiol. O-Acetyl-L-homoserine + Methanethiol <=> L-Methionine + Acetate (R00651, EC 2.5.1.49). Catalysed by O-acetylhomoserine (thiol)-lyase: metY (A7H1H_2101).
  Adenylyl sulfate <=> P1,P4-Bis(5'-adenosyl)tetraphosphate. Adenylyl sulfate + ATP <=> Sulfate + P1,P4-Bis(5'-adenosyl)tetraphosphate (R01618, EC 2.7.7.53). Catalysed by ATP adenylyltransferase: A7H1H_0734.
  Adenosine <=> Adenine. Adenosine + Orthophosphate <=> Adenine + alpha-D-Ribose 1-phosphate (R01561, EC 2.4.2.1). Catalysed by purine-nucleoside/S-methyl-5'-thioadenosine phosphorylase / adenosine deaminase: A7H1H_1073; purine/pyrimidine-nucleoside phosphorylase: A7H1H_0724, A7H1H_1015.
  AMP <=> Adenine. AMP + Diphosphate <=> Adenine + 5-Phospho-alpha-D-ribose 1-diphosphate (R00190, EC 2.4.2.7). Catalysed by adenine phosphoribosyltransferase: apt (A7H1H_0685).
  P1,P4-Bis(5'-adenosyl)tetraphosphate <=> ADP. ADP + ATP <=> Orthophosphate + P1,P4-Bis(5'-adenosyl)tetraphosphate (R00126, EC 2.7.7.53). Catalysed by ATP adenylyltransferase: A7H1H_0734.
  3',5'-Cyclic AMP <=> AMP. 3',5'-Cyclic AMP + H2O <=> AMP (R00191, EC 3.1.4.17). Catalysed by 3',5'-cyclic-nucleotide phosphodiesterase: A7H1H_0373.
  dATP <=> dADP. dATP + Pyruvate <=> dADP + Phosphoenolpyruvate (R01138, EC 2.7.1.40). Catalysed by pyruvate kinase: pykF.
  dADP <=> dAMP. ATP + dAMP <=> ADP + dADP (R01547, EC 2.7.4.3). Catalysed by adenylate kinase: adk2, adk.
  dAMP <=> Deoxyadenosine. dAMP + H2O <=> Deoxyadenosine + Orthophosphate (R02088, EC 3.1.3.5). Catalysed by 5'/3'-nucleotidase: surE.
  ATP <=> dATP. ATP + Formate <=> dATP + CO2 + H2O (R11634, EC 1.1.98.6). Catalysed by ribonucleoside-triphosphate reductase (formate): nrdD2.
  Methanesulfonic acid <=> Sulfite. Methanesulfonic acid + Reduced FMN + Oxygen <=> FMN + Sulfite + H2O + Formaldehyde (R10206, EC 1.14.14.34, 1.14.14.5). Catalysed by alkanesulfonate monooxygenase: A7H1H_2273.
  1-(5'-Phosphoribosyl)-5-amino-4-imidazolecarboxamide <=> 5-Amino-4-imidazolecarboxyamide. 1-(5'-Phosphoribosyl)-5-amino-4-imidazolecarboxamide + Diphosphate <=> 5-Amino-4-imidazolecarboxyamide + 5-Phospho-alpha-D-ribose 1-diphosphate (R04378, EC 2.4.2.7). Catalysed by adenine phosphoribosyltransferase: apt.
  Dimethylallyl diphosphate <=> tRNA containing 6-isopentenyladenosine. Dimethylallyl diphosphate + tRNA adenine <=> Diphosphate + tRNA containing 6-isopentenyladenosine (R01122, EC 2.5.1.75). Catalysed by tRNA dimethylallyltransferase: miaA (A7H1H_0160).
  D-Fructose 1-phosphate <=> Glycerone phosphate. D-Fructose 1-phosphate <=> Glycerone phosphate + D-Glyceraldehyde (R02568, EC 4.1.2.13). Catalysed by fructose-bisphosphate aldolase, class II: fbaA.
